One subsystem of AGORA2 Staphylococcus epidermidis FRI909, a genome-scale metabolic model of Staphylococcus epidermidis FRI909, version 2.01: 5 reactions and 6 genes.

1. Dimethylallyltranstransferase, EC 2.5.1.1
   Dimethylallyl diphosphate + Isopentenyl diphosphate → Geranyl diphosphate + Diphosphate  (cytosol)
   Genes: unknown genes and GSEF_RS07065 and unknown gene
   Rhea 22411; KEGG R01658; MetaNetX MNXR97512

2. Geranyltranstransferase, EC 2.5.1.10
   Geranyl diphosphate + Isopentenyl diphosphate → Farnesyl diphosphate + Diphosphate  (cytosol)
   Genes: unknown genes and GSEF_RS07065 and unknown gene) or GSEF_RS07065
   Rhea 19364; KEGG R02003; MetaNetX MNXR99634

3. farnesyl-diphosphate:farnesyl-diphosphate farnesyltransferase (4,4-diapophytoene forming)
   2 Farnesyl diphosphate → Dehydrosqualene + 2 Diphosphate  (cytosol)
   Genes: GSEF_RS03380 or WP_002458241.1
   MetaNetX MNXR67183

4. Farnesyltranstransferase, EC 2.5.1.29
   Farnesyl diphosphate + Isopentenyl diphosphate → 2-trans,6-trans,10-trans-geranylgeranyl diphosphate(3-) + Diphosphate  (cytosol)
   Genes: GSEF_RS07260 or GSEF_RS07250
   MetaNetX MNXR55435

5. Farnesyltranstransferase (Trans, Trans, Cis-Geranylgeranyl Diphosphate-Generating), EC 2.5.1.-
   Farnesyl diphosphate + Isopentenyl diphosphate → Diphosphate + trans,trans,cis-Geranylgeranyl diphosphate  (cytosol)
   Genes: GSEF_RS09595
   MetaNetX MNXR99666

Subsystem: Cholesterol metabolism